Riboflavin metabolism in an organism or community that the file does not name
Subsystem of SRR9205896.asm1 (Gibbons-Lab/2021_microbiome_course_data), a genome-scale metabolic model of an organism or community that the file does not name. It holds 3 reactions and 4 genes.
The model file names no subsystems; reactions are grouped by the subsystem or pathway that their identifiers have in BiGG, VMH, KEGG or MetaCyc, so a group may be only a fragment of its pathway.

1. Acid phosphatase (FMN) (ACP1_FMN), EC 3.1.3.102, 3.1.3.2
   FMN C17H19N4O9P + H2O -> Phosphate + Riboflavin C17H20N4O6  (cytosol)
   Genes: k141_126_7 or k141_137_13
   Rhea 35587, 35588; KEGG R00548; MetaNetX MNXR95393

2. GTP cyclohydrolase II (GTPCII)
   GTP + 3 H2O -> 2 5 Diamino 6 hydroxy 4 5 phosphoribosylamino pyrimidine + Formate + 2 H+ + Diphosphate  (cytosol)
   Genes: k141_64_10
   MetaNetX MNXR100454

3. Diaminohydroxyphosphoribosylaminopyrimidine deaminase (DHPPDA)
   2 5 Diamino 6 hydroxy 4 5 phosphoribosylamino pyrimidine + H2O + H+ -> 5-Amino-6-(5'-phosphoribosylamino)uracil + Ammonium  (cytosol)
   Genes: k141_145_24
   MetaNetX MNXR97430